# Phosphonate and phosphinate metabolism - Moritella sp. 24
KEGG pathway mori00440
Organism: Moritella sp. 24 (Prokaryotes > Bacteria > other Gammaproteobacteria > Alteromonadales)
Derived from the reference map by orthology, which does not show that the pathway is active here.
Only part of this genome's gene assignments is listed here.
Class: Metabolism > Metabolism of other amino acids

Reactions:
- 2-Aminoethylphosphonate => Phosphonoacetaldehyde. 2-Aminoethylphosphonate + Pyruvate <=> Phosphonoacetaldehyde + L-Alanine (R04152, EC 2.6.1.37). Catalysed by 2-aminoethylphosphonate-pyruvate transaminase: phnW (HWV00_02005).
